# Biosynthesis of amino acids - Citrobacter tructae
KEGG pathway citz01230
Organism: Citrobacter tructae (Prokaryotes > Bacteria > Enterobacteria > Citrobacter)
Projected from a reference pathway through KEGG orthologs, so not all of it need apply to this organism.
Only part of this genome's gene assignments is listed here.
Class: Pathway map

This map presents a modular architecture of the biosynthesis pathways of twenty amino acids, which may be viewed as consisting of the core part and its extensions. The core part is the KEGG module for conversion of three-carbon compounds from glyceraldehyde-3P to pyruvate, together with the pathways around serine and glycine. This KEGG module is the most conserved one in the KEGG MODULE database and is found in almost all the completely sequenced genomes. The extensions are the pathways containing the reaction modules RM001, RM033, RM032, and RM002 for biosynthesis of branched-chain amino acids (left) and basic amino acids (bottom), and the pathways for biosynthesis of histidine and aromatic amino acids (top right). It is interesting to note that the so-called essential amino acids that cannot be synthesized in human and other organisms generally appear in these extensions. Furthermore, the bottom extension of basic amino acids appears to be most divergent containing multiple pathways for lysine biosynthesis and multiple gene sets for arginine biosynthesis.

[Valine/isoleucine biosynthesis, pyruvate => valine / 2-oxobutanoate => isoleucine (module M00019, complete in this genome)]
(1) Pyruvate => (S)-2-Acetolactate. (S)-2-Acetolactate + CO2 <=> 2 Pyruvate (R00226, EC 2.2.1.6). Catalysed by acetolactate synthase I/II/III large subunit: ilvI (E4Z61_13195), E4Z61_16830, ilvB (E4Z61_17270); acetolactate synthase I/III small subunit: ilvN (E4Z61_13190), E4Z61_17275; acetolactate synthase II small subunit: ilvM (E4Z61_16825).
(2) (S)-2-Acetolactate <=> 3-Hydroxy-3-methyl-2-oxobutanoic acid (R05071, EC 1.1.1.86). Catalysed by ketol-acid reductoisomerase: ilvC (E4Z61_16800).
(3) 3-Hydroxy-3-methyl-2-oxobutanoic acid => (R)-2,3-Dihydroxy-3-methylbutanoate. (R)-2,3-Dihydroxy-3-methylbutanoate + NADP+ <=> 3-Hydroxy-3-methyl-2-oxobutanoic acid + NADPH + H+ (R04440, EC 1.1.1.86). Catalysed by ketol-acid reductoisomerase: ilvC.
Alternative to steps 2-3: (S)-2-Acetolactate => (R)-2,3-Dihydroxy-3-methylbutanoate. (R)-2,3-Dihydroxy-3-methylbutanoate + NADP+ <=> (S)-2-Acetolactate + NADPH + H+ (R04439, EC 1.1.1.86). Catalysed by ketol-acid reductoisomerase: ilvC.
(4) (R)-2,3-Dihydroxy-3-methylbutanoate => 3-Methyl-2-oxobutanoic acid. (R)-2,3-Dihydroxy-3-methylbutanoate <=> 3-Methyl-2-oxobutanoic acid + H2O (R04441, EC 4.2.1.9). Catalysed by dihydroxy-acid dehydratase: ilvD (E4Z61_16815).
(5) 3-Methyl-2-oxobutanoic acid <=> L-Valine. L-Valine + 2-Oxoglutarate <=> 3-Methyl-2-oxobutanoic acid + L-Glutamate (R01214, EC 2.6.1.42). Catalysed by branched-chain amino acid aminotransferase: E4Z61_16820.
(6) New starting compound: 2-Oxobutanoate => (S)-2-Aceto-2-hydroxybutanoate. Pyruvate + 2-Oxobutanoate <=> (S)-2-Aceto-2-hydroxybutanoate + CO2 (R08648, EC 2.2.1.6). Catalysed by acetolactate synthase I/II/III large subunit: ilvI, E4Z61_16830, ilvB; acetolactate synthase I/III small subunit: ilvN, E4Z61_17275; acetolactate synthase II small subunit: ilvM.
(7) (S)-2-Aceto-2-hydroxybutanoate <=> (R)-3-Hydroxy-3-methyl-2-oxopentanoate (R05069, EC 1.1.1.86). Catalysed by ketol-acid reductoisomerase: ilvC.
(8) (R)-3-Hydroxy-3-methyl-2-oxopentanoate => (R)-2,3-Dihydroxy-3-methylpentanoate. (R)-2,3-Dihydroxy-3-methylpentanoate + NADP+ <=> (R)-3-Hydroxy-3-methyl-2-oxopentanoate + NADPH + H+ (R05068, EC 1.1.1.86). Catalysed by ketol-acid reductoisomerase: ilvC.
(9) (R)-2,3-Dihydroxy-3-methylpentanoate => (S)-3-Methyl-2-oxopentanoic acid. (R)-2,3-Dihydroxy-3-methylpentanoate <=> (S)-3-Methyl-2-oxopentanoic acid + H2O (R05070, EC 4.2.1.9). Catalysed by dihydroxy-acid dehydratase: ilvD.
(10) (S)-3-Methyl-2-oxopentanoic acid <=> L-Isoleucine. L-Isoleucine + 2-Oxoglutarate <=> (S)-3-Methyl-2-oxopentanoic acid + L-Glutamate (R02199, EC 2.6.1.42). Catalysed by branched-chain amino acid aminotransferase: E4Z61_16820.

[Lysine biosynthesis, succinyl-DAP pathway, aspartate => lysine (module M00016, complete in this genome)]
(1) L-Aspartate => 4-Phospho-L-aspartate. ATP + L-Aspartate <=> ADP + 4-Phospho-L-aspartate (R00480, EC 2.7.2.4). Catalysed by aspartate kinase: lysC (E4Z61_15520); bifunctional aspartokinase / homoserine dehydrogenase 1: thrA (E4Z61_13545); bifunctional aspartokinase / homoserine dehydrogenase 2: E4Z61_16010.
(2) 4-Phospho-L-aspartate => L-Aspartate 4-semialdehyde. L-Aspartate 4-semialdehyde + Orthophosphate + NADP+ <=> 4-Phospho-L-aspartate + NADPH + H+ (R02291, EC 1.2.1.11). Catalysed by aspartate-semialdehyde dehydrogenase: asd (E4Z61_18485).
(3) L-Aspartate 4-semialdehyde => (2S,4S)-4-Hydroxy-2,3,4,5-tetrahydrodipicolinate. L-Aspartate 4-semialdehyde + Pyruvate <=> (2S,4S)-4-Hydroxy-2,3,4,5-tetrahydrodipicolinate + H2O (R10147, EC 4.3.3.7). Catalysed by 4-hydroxy-tetrahydrodipicolinate synthase: dapA (E4Z61_23395).
(4) (2S,4S)-4-Hydroxy-2,3,4,5-tetrahydrodipicolinate => 2,3,4,5-Tetrahydrodipicolinate. 2,3,4,5-Tetrahydrodipicolinate + NAD+ + H2O <=> (2S,4S)-4-Hydroxy-2,3,4,5-tetrahydrodipicolinate + NADH + H+ (R04198, EC 1.17.1.8). Catalysed by 4-hydroxy-tetrahydrodipicolinate reductase: dapB (E4Z61_13430). Alternatively: 2,3,4,5-Tetrahydrodipicolinate + NADP+ + H2O <=> (2S,4S)-4-Hydroxy-2,3,4,5-tetrahydrodipicolinate + NADPH + H+ (R04199, EC 1.17.1.8). Catalysed by 4-hydroxy-tetrahydrodipicolinate reductase: dapB.
(5) 2,3,4,5-Tetrahydrodipicolinate => N-Succinyl-2-L-amino-6-oxoheptanedioate. Succinyl-CoA + 2,3,4,5-Tetrahydrodipicolinate + H2O <=> CoA + N-Succinyl-2-L-amino-6-oxoheptanedioate (R04365, EC 2.3.1.117). Catalysed by 2,3,4,5-tetrahydropyridine-2,6-dicarboxylate N-succinyltransferase: dapD (E4Z61_12735).
(6) N-Succinyl-2-L-amino-6-oxoheptanedioate => N-Succinyl-LL-2,6-diaminoheptanedioate. N-Succinyl-LL-2,6-diaminoheptanedioate + 2-Oxoglutarate <=> N-Succinyl-2-L-amino-6-oxoheptanedioate + L-Glutamate (R04475, EC 2.6.1.17). Catalysed by acetylornithine/N-succinyldiaminopimelate aminotransferase: E4Z61_18800.
(7) N-Succinyl-LL-2,6-diaminoheptanedioate => LL-2,6-Diaminoheptanedioate. N-Succinyl-LL-2,6-diaminoheptanedioate + H2O <=> Succinate + LL-2,6-Diaminoheptanedioate (R02734, EC 3.5.1.18). Catalysed by succinyl-diaminopimelate desuccinylase: dapE (E4Z61_23430).
(8) LL-2,6-Diaminoheptanedioate <=> meso-2,6-Diaminoheptanedioate (R02735, EC 5.1.1.7). Catalysed by diaminopimelate epimerase: dapF (E4Z61_16650).
(9) meso-2,6-Diaminoheptanedioate => L-Lysine. meso-2,6-Diaminoheptanedioate <=> L-Lysine + CO2 (R00451, EC 4.1.1.20). Catalysed by diaminopimelate decarboxylase: lysA (E4Z61_21270).

[Methionine biosynthesis, aspartate => homoserine => methionine (module M00017, complete in this genome)]
(1) L-Aspartate => 4-Phospho-L-aspartate. Reaction R00480 (lysC, thrA, E4Z61_16010), as in step 1 of module M00016.
(2) 4-Phospho-L-aspartate => L-Aspartate 4-semialdehyde. Reaction R02291 (asd), as in step 2 of module M00016.
(3) L-Aspartate 4-semialdehyde => L-Homoserine. L-Homoserine + NAD+ <=> L-Aspartate 4-semialdehyde + NADH + H+ (R01773, EC 1.1.1.3). Catalysed by bifunctional aspartokinase / homoserine dehydrogenase 1: thrA; bifunctional aspartokinase / homoserine dehydrogenase 2: E4Z61_16010. Alternatively: L-Homoserine + NADP+ <=> L-Aspartate 4-semialdehyde + NADPH + H+ (R01775, EC 1.1.1.3). Catalysed by bifunctional aspartokinase / homoserine dehydrogenase 1: thrA; bifunctional aspartokinase / homoserine dehydrogenase 2: E4Z61_16010.
(4) L-Homoserine => O-Succinyl-L-homoserine. Succinyl-CoA + L-Homoserine <=> CoA + O-Succinyl-L-homoserine (R01777, EC 2.3.1.46). Catalysed by homoserine O-succinyltransferase/O-acetyltransferase: metA (E4Z61_15635).
(5) O-Succinyl-L-homoserine => L-Cystathionine. O-Succinyl-L-homoserine + L-Cysteine <=> L-Cystathionine + Succinate (R03260, EC 2.5.1.48). Catalysed by cystathionine gamma-synthase: metB (E4Z61_16015).
(6) From the product of step 3: L-Homoserine => O-Phospho-L-homoserine. ATP + L-Homoserine <=> ADP + O-Phospho-L-homoserine (R01771, EC 2.7.1.39). Catalysed by homoserine kinase: thrB (E4Z61_13540).
(7) O-Phospho-L-homoserine => L-Cystathionine. Reaction R13363.
(8) L-Cystathionine => L-Homocysteine. L-Cystathionine + H2O <=> L-Homocysteine + Ammonia + Pyruvate (R01286, EC 4.4.1.13). Catalysed by cysteine-S-conjugate beta-lyase: metC (E4Z61_13875), metC (E4Z61_20610); cysteine-S-conjugate beta-lyase: E4Z61_04600, E4Z61_08720, E4Z61_22395.
(9) L-Homocysteine => L-Methionine. 5-Methyltetrahydrofolate + L-Homocysteine <=> Tetrahydrofolate + L-Methionine (R00946, EC 2.1.1.13). Catalysed by 5-methyltetrahydrofolate--homocysteine methyltransferase: metH (E4Z61_15610). Alternatively: 5-Methyltetrahydropteroyltri-L-glutamate + L-Homocysteine <=> Tetrahydropteroyltri-L-glutamate + L-Methionine (R04405, EC 2.1.1.14). Catalysed by 5-methyltetrahydropteroyltriglutamate--homocysteine methyltransferase: metE (E4Z61_16570).

[Histidine biosynthesis, PRPP => histidine (module M00026, complete in this genome)]
(1) 5-Phospho-alpha-D-ribose 1-diphosphate => 1-(5-Phospho-D-ribosyl)-ATP. 1-(5-Phospho-D-ribosyl)-ATP + Diphosphate <=> ATP + 5-Phospho-alpha-D-ribose 1-diphosphate (R01071, EC 2.4.2.17). Catalysed by ATP phosphoribosyltransferase: hisG (E4Z61_02695).
(2) 1-(5-Phospho-D-ribosyl)-ATP => Phosphoribosyl-AMP. 1-(5-Phospho-D-ribosyl)-ATP + H2O <=> Phosphoribosyl-AMP + Diphosphate (R04035, EC 3.6.1.31). Catalysed by phosphoribosyl-AMP cyclohydrolase / phosphoribosyl-ATP pyrophosphohydrolase: E4Z61_02660.
(3) Phosphoribosyl-AMP => 5-(5-Phospho-D-ribosylaminoformimino)-1-(5-phosphoribosyl)-imidazole-4-carboxamide. Phosphoribosyl-AMP + H2O <=> 5-(5-Phospho-D-ribosylaminoformimino)-1-(5-phosphoribosyl)-imidazole-4-carboxamide (R04037, EC 3.5.4.19). Catalysed by phosphoribosyl-AMP cyclohydrolase / phosphoribosyl-ATP pyrophosphohydrolase: E4Z61_02660.
(4) 5-(5-Phospho-D-ribosylaminoformimino)-1-(5-phosphoribosyl)-imidazole-4-carboxamide <=> N-(5'-Phospho-D-1'-ribulosylformimino)-5-amino-1-(5''-phospho-D-ribosyl)-4-imidazolecarboxamide (R04640, EC 5.3.1.16). Catalysed by phosphoribosylformimino-5-aminoimidazole carboxamide ribotide isomerase: hisA (E4Z61_02670).
(5) N-(5'-Phospho-D-1'-ribulosylformimino)-5-amino-1-(5''-phospho-D-ribosyl)-4-imidazolecarboxamide => D-erythro-1-(Imidazol-4-yl)glycerol 3-phosphate. N-(5'-Phospho-D-1'-ribulosylformimino)-5-amino-1-(5''-phospho-D-ribosyl)-4-imidazolecarboxamide + L-Glutamine <=> D-erythro-1-(Imidazol-4-yl)glycerol 3-phosphate + 1-(5'-Phosphoribosyl)-5-amino-4-imidazolecarboxamide + L-Glutamate (R04558, EC 4.3.2.10). Catalysed by imidazole glycerol-phosphate synthase subunit HisF: hisF (E4Z61_02665); imidazole glycerol-phosphate synthase subunit HisH: hisH (E4Z61_02675).
(6) D-erythro-1-(Imidazol-4-yl)glycerol 3-phosphate => 3-(Imidazol-4-yl)-2-oxopropyl phosphate. D-erythro-1-(Imidazol-4-yl)glycerol 3-phosphate <=> 3-(Imidazol-4-yl)-2-oxopropyl phosphate + H2O (R03457, EC 4.2.1.19). Catalysed by imidazoleglycerol-phosphate dehydratase / histidinol-phosphatase: hisB (E4Z61_02680).
(7) 3-(Imidazol-4-yl)-2-oxopropyl phosphate => L-Histidinol phosphate. L-Histidinol phosphate + 2-Oxoglutarate <=> 3-(Imidazol-4-yl)-2-oxopropyl phosphate + L-Glutamate (R03243, EC 2.6.1.9). Catalysed by histidinol-phosphate aminotransferase: hisC (E4Z61_02685).
(8) L-Histidinol phosphate => L-Histidinol. L-Histidinol phosphate + H2O <=> L-Histidinol + Orthophosphate (R03013, EC 3.1.3.15). Catalysed by imidazoleglycerol-phosphate dehydratase / histidinol-phosphatase: hisB.
(9) L-Histidinol => L-Histidinal. L-Histidinol + NAD+ <=> L-Histidinal + NADH + H+ (R03012, EC 1.1.1.23). Catalysed by histidinol dehydrogenase: hisD (E4Z61_02690).
(10) L-Histidinal => L-Histidine. L-Histidinal + H2O + NAD+ <=> L-Histidine + NADH + H+ (R01163, EC 1.1.1.23). Catalysed by histidinol dehydrogenase: hisD.

[Shikimate pathway, phosphoenolpyruvate + erythrose-4P => chorismate (module M00022, complete in this genome)]
(1) Phosphoenolpyruvate + D-Erythrose 4-phosphate => 2-Dehydro-3-deoxy-D-arabino-heptonate 7-phosphate. Phosphoenolpyruvate + D-Erythrose 4-phosphate + H2O <=> 2-Dehydro-3-deoxy-D-arabino-heptonate 7-phosphate + Orthophosphate (R01826, EC 2.5.1.54). Catalysed by 3-deoxy-7-phosphoheptulonate synthase: aroH (E4Z61_03925), aroG (E4Z61_09840), aroF (E4Z61_22805).
(2) 2-Dehydro-3-deoxy-D-arabino-heptonate 7-phosphate => 3-Dehydroquinate. 2-Dehydro-3-deoxy-D-arabino-heptonate 7-phosphate <=> 3-Dehydroquinate + Orthophosphate (R03083, EC 4.2.3.4). Catalysed by 3-dehydroquinate synthase: aroB (E4Z61_18680).
(3) 3-Dehydroquinate => 3-Dehydroshikimate. 3-Dehydroquinate <=> 3-Dehydroshikimate + H2O (R03084, EC 4.2.1.10). Catalysed by 3-dehydroquinate dehydratase I: aroD (E4Z61_03980).
(4) 3-Dehydroshikimate => Shikimate. Shikimate + NADP+ <=> 3-Dehydroshikimate + NADPH + H+ (R02413, EC 1.1.1.25). Catalysed by shikimate dehydrogenase: aroE (E4Z61_19140).
(5) Shikimate => Shikimate 3-phosphate. ATP + Shikimate <=> ADP + Shikimate 3-phosphate (R02412, EC 2.7.1.71). Catalysed by shikimate kinase: aroL (E4Z61_11685), aroK (E4Z61_18675).
(6) Shikimate 3-phosphate => 5-O-(1-Carboxyvinyl)-3-phosphoshikimate. Phosphoenolpyruvate + Shikimate 3-phosphate <=> Orthophosphate + 5-O-(1-Carboxyvinyl)-3-phosphoshikimate (R03460, EC 2.5.1.19). Catalysed by 3-phosphoshikimate 1-carboxyvinyltransferase: aroA (E4Z61_09235).
(7) 5-O-(1-Carboxyvinyl)-3-phosphoshikimate => Chorismate. 5-O-(1-Carboxyvinyl)-3-phosphoshikimate <=> Chorismate + Orthophosphate (R01714, EC 4.2.3.5). Catalysed by chorismate synthase: aroC (E4Z61_00745).

[Tryptophan biosynthesis, chorismate => tryptophan (module M00023, complete in this genome)]
(1) Chorismate => Anthranilate. Chorismate + Ammonia <=> Anthranilate + Pyruvate + H2O (R00985, EC 4.1.3.27). Catalysed by anthranilate synthase component I: trpE (E4Z61_06090); anthranilate synthase/phosphoribosyltransferase: trpD (E4Z61_06095). Alternatively: Chorismate + L-Glutamine <=> Anthranilate + Pyruvate + L-Glutamate (R00986, EC 4.1.3.27). Catalysed by anthranilate synthase component I: trpE; anthranilate synthase/phosphoribosyltransferase: trpD.
(2) Anthranilate => N-(5-Phospho-D-ribosyl)anthranilate. N-(5-Phospho-D-ribosyl)anthranilate + Diphosphate <=> Anthranilate + 5-Phospho-alpha-D-ribose 1-diphosphate (R01073, EC 2.4.2.18). Catalysed by anthranilate synthase/phosphoribosyltransferase: trpD.
(3) N-(5-Phospho-D-ribosyl)anthranilate <=> 1-(2-Carboxyphenylamino)-1-deoxy-D-ribulose 5-phosphate (R03509, EC 5.3.1.24). Catalysed by indole-3-glycerol phosphate synthase / phosphoribosylanthranilate isomerase: trpCF (E4Z61_06100).
(4) 1-(2-Carboxyphenylamino)-1-deoxy-D-ribulose 5-phosphate => Indoleglycerol phosphate. 1-(2-Carboxyphenylamino)-1-deoxy-D-ribulose 5-phosphate <=> Indoleglycerol phosphate + CO2 + H2O (R03508, EC 4.1.1.48). Catalysed by indole-3-glycerol phosphate synthase / phosphoribosylanthranilate isomerase: trpCF.
(5) Indoleglycerol phosphate => L-Tryptophan. L-Serine + Indoleglycerol phosphate <=> L-Tryptophan + D-Glyceraldehyde 3-phosphate + H2O (R02722, EC 4.2.1.20). Catalysed by tryptophan synthase alpha chain: trpA (E4Z61_06110); tryptophan synthase beta chain: trpB (E4Z61_06105).

[Glycolysis, core module involving three-carbon compounds (module M00002, complete in this genome)]
(1) Glycerone phosphate <=> D-Glyceraldehyde 3-phosphate. D-Glyceraldehyde 3-phosphate <=> Glycerone phosphate (R01015, EC 5.3.1.1). Catalysed by triosephosphate isomerase (TIM): tpiA (E4Z61_16110).
(2) D-Glyceraldehyde 3-phosphate <=> 3-Phospho-D-glyceroyl phosphate. D-Glyceraldehyde 3-phosphate + Orthophosphate + NAD+ <=> 3-Phospho-D-glyceroyl phosphate + NADH + H+ (R01061, EC 1.2.1.12). Catalysed by glyceraldehyde 3-phosphate dehydrogenase (phosphorylating): gapA (E4Z61_03570), gap (E4Z61_05545).
(3) 3-Phospho-D-glyceroyl phosphate <=> 3-Phospho-D-glycerate. ATP + 3-Phospho-D-glycerate <=> ADP + 3-Phospho-D-glyceroyl phosphate (R01512, EC 2.7.2.3). Catalysed by phosphoglycerate kinase: E4Z61_20940.
(4) 3-Phospho-D-glycerate <=> 2-Phospho-D-glycerate. 2-Phospho-D-glycerate <=> 3-Phospho-D-glycerate (R01518, EC 5.4.2.11, 5.4.2.12). Catalysed by 2,3-bisphosphoglycerate-dependent phosphoglycerate mutase: gpmA (E4Z61_09835); 2,3-bisphosphoglycerate-independent phosphoglycerate mutase: gpmM (E4Z61_17650); 2,3-bisphosphoglycerate-dependent phosphoglycerate mutase: gpmB (E4Z61_13595).
(5) 2-Phospho-D-glycerate <=> Phosphoenolpyruvate. 2-Phospho-D-glycerate <=> Phosphoenolpyruvate + H2O (R00658, EC 4.2.1.11). Catalysed by enolase 1/2/3: E4Z61_21600.
(6) Phosphoenolpyruvate => Pyruvate. ATP + Pyruvate <=> ADP + Phosphoenolpyruvate (R00200, EC 2.7.1.40). Catalysed by pyruvate kinase: pykF (E4Z61_04080), pyk (E4Z61_07670).

[Ornithine biosynthesis, glutamate => ornithine (module M00028, complete in this genome)]
(1) L-Glutamate => N-Acetyl-L-glutamate. Acetyl-CoA + L-Glutamate <=> CoA + N-Acetyl-L-glutamate (R00259, EC 2.3.1.1). Catalysed by amino-acid N-acetyltransferase: E4Z61_21380.
(2) N-Acetyl-L-glutamate => N-Acetyl-L-glutamate 5-phosphate. ATP + N-Acetyl-L-glutamate <=> ADP + N-Acetyl-L-glutamate 5-phosphate (R02649, EC 2.7.2.8). Catalysed by acetylglutamate kinase: argB (E4Z61_15915).
(3) N-Acetyl-L-glutamate 5-phosphate => N-Acetyl-L-glutamate 5-semialdehyde. N-Acetyl-L-glutamate 5-semialdehyde + Orthophosphate + NADP+ <=> N-Acetyl-L-glutamate 5-phosphate + NADPH + H+ (R03443, EC 1.2.1.38). Catalysed by N-acetyl-gamma-glutamyl-phosphate reductase: argC (E4Z61_15920).
(4) N-Acetyl-L-glutamate 5-semialdehyde => N-Acetylornithine. N-Acetylornithine + 2-Oxoglutarate <=> N-Acetyl-L-glutamate 5-semialdehyde + L-Glutamate (R02283, EC 2.6.1.11). Catalysed by acetylornithine/N-succinyldiaminopimelate aminotransferase: E4Z61_18800.
(5) N-Acetylornithine => L-Ornithine. N-Acetylornithine + H2O <=> Acetate + L-Ornithine (R00669, EC 3.5.1.16). Catalysed by acetylornithine deacetylase: argE (E4Z61_15925).

[Pentose phosphate pathway, non-oxidative phase, fructose-6P => ribose-5P (module M00007, complete in this genome)]
(1) D-Fructose 6-phosphate + D-Glyceraldehyde 3-phosphate <=> D-Erythrose 4-phosphate + D-Xylulose 5-phosphate (R01067, EC 2.2.1.1). Catalysed by transketolase: E4Z61_09290, E4Z61_09295, tkt (E4Z61_20900), tkt (E4Z61_23470).
(2) D-Erythrose 4-phosphate + D-Fructose 6-phosphate <=> Sedoheptulose 7-phosphate + D-Glyceraldehyde 3-phosphate. Sedoheptulose 7-phosphate + D-Glyceraldehyde 3-phosphate <=> D-Erythrose 4-phosphate + D-Fructose 6-phosphate (R08575, EC 2.2.1.2). Catalysed by transaldolase: tal (E4Z61_13520).
(3) Sedoheptulose 7-phosphate + D-Glyceraldehyde 3-phosphate <=> D-Ribose 5-phosphate + D-Xylulose 5-phosphate (R01641, EC 2.2.1.1). Catalysed by transketolase: E4Z61_09290, E4Z61_09295, tkt.
(4) D-Xylulose 5-phosphate <=> D-Ribulose 5-phosphate. D-Ribulose 5-phosphate <=> D-Xylulose 5-phosphate (R01529, EC 5.1.3.1). Catalysed by ribulose-phosphate 3-epimerase: E4Z61_18695.
(5) D-Ribulose 5-phosphate <=> D-Ribose 5-phosphate. D-Ribose 5-phosphate <=> D-Ribulose 5-phosphate (R01056, EC 5.3.1.6). Catalysed by ribose 5-phosphate isomerase A: rpiA (E4Z61_20995).

[Formaldehyde assimilation, ribulose monophosphate pathway (module M00345, complete in this genome)]
(1) D-Ribulose 5-phosphate + Formaldehyde <=> D-arabino-Hex-3-ulose 6-phosphate (R05338, EC 4.1.2.43). Catalysed by 3-hexulose-6-phosphate synthase: hxlA (E4Z61_22610).
(2) D-arabino-Hex-3-ulose 6-phosphate <=> D-Fructose 6-phosphate (R05339, EC 5.3.1.27). Catalysed by 6-phospho-3-hexuloisomerase: hxlB (E4Z61_22605).
(3) D-Fructose 6-phosphate <=> D-Fructose 1,6-bisphosphate. ATP + D-Fructose 6-phosphate <=> ADP + D-Fructose 1,6-bisphosphate (R00756, EC 2.7.1.11). Catalysed by 6-phosphofructokinase 1: pfkA (E4Z61_16135); 6-phosphofructokinase 2: pfkB (E4Z61_03795).
(4) D-Fructose 1,6-bisphosphate <=> D-Glyceraldehyde 3-phosphate. D-Fructose 1,6-bisphosphate <=> Glycerone phosphate + D-Glyceraldehyde 3-phosphate (R01068, EC 4.1.2.13). Catalysed by fructose-bisphosphate aldolase, class II: E4Z61_15195, fbaA (E4Z61_20945); fructose-bisphosphate aldolase, class I: fbaB (E4Z61_02210).

[Serine biosynthesis, glycerate-3P => serine (module M00020, complete in this genome)]
(1) 3-Phospho-D-glycerate <=> 3-Phosphonooxypyruvate. 3-Phospho-D-glycerate + NAD+ <=> 3-Phosphonooxypyruvate + NADH + H+ (R01513, EC 1.1.1.95). Catalysed by D-3-phosphoglycerate dehydrogenase / 2-oxoglutarate reductase: serA (E4Z61_21000).
(2) 3-Phosphonooxypyruvate <=> O-Phospho-L-serine. O-Phospho-L-serine + 2-Oxoglutarate <=> 3-Phosphonooxypyruvate + L-Glutamate (R04173, EC 2.6.1.52). Catalysed by phosphoserine aminotransferase: serC (E4Z61_09240).
(3) O-Phospho-L-serine => L-Serine. O-Phospho-L-serine + H2O <=> L-Serine + Orthophosphate (R00582, EC 3.1.3.3). Catalysed by phosphoserine phosphatase: E4Z61_13630.

[Phenylalanine biosynthesis, chorismate => phenylpyruvate => phenylalanine (module M00024, complete in this genome)]
(1) Chorismate <=> Prephenate (R01715, EC 5.4.99.5). Catalysed by chorismate mutase / prephenate dehydratase: pheA (E4Z61_22815); chorismate mutase / prephenate dehydrogenase: tyrA (E4Z61_22810).
(2) Prephenate => Phenylpyruvate. Prephenate <=> Phenylpyruvate + H2O + CO2 (R01373, EC 4.2.1.51). Catalysed by chorismate mutase / prephenate dehydratase: pheA.
(3) Phenylpyruvate => L-Phenylalanine. L-Phenylalanine + 2-Oxoglutarate <=> Phenylpyruvate + L-Glutamate (R00694, EC 2.6.1.1, 2.6.1.57, 2.6.1.9). Catalysed by aspartate aminotransferase: E4Z61_09135; histidinol-phosphate aminotransferase: hisC; aromatic-amino-acid transaminase: E4Z61_15350.

[Tyrosine biosynthesis, chorismate => HPP => tyrosine (module M00025, complete in this genome)]
(1) Chorismate => Prephenate. Reaction R01715 (pheA, tyrA), as in step 1 of module M00024.
(2) Prephenate => 3-(4-Hydroxyphenyl)pyruvate. Prephenate + NAD+ <=> 3-(4-Hydroxyphenyl)pyruvate + CO2 + NADH + H+ (R01728, EC 1.3.1.12). Catalysed by chorismate mutase / prephenate dehydrogenase: tyrA.
(3) 3-(4-Hydroxyphenyl)pyruvate => L-Tyrosine. L-Tyrosine + 2-Oxoglutarate <=> 3-(4-Hydroxyphenyl)pyruvate + L-Glutamate (R00734, EC 2.6.1.1, 2.6.1.57, 2.6.1.9). Catalysed by aspartate aminotransferase: E4Z61_09135; histidinol-phosphate aminotransferase: hisC; aromatic-amino-acid transaminase: E4Z61_15350.

[Citrate cycle, first carbon oxidation, oxaloacetate => 2-oxoglutarate (module M00010, complete in this genome)]
(1) Oxaloacetate + Acetyl-CoA => Citrate. Citrate + CoA <=> Acetyl-CoA + H2O + Oxaloacetate (R00351, EC 2.3.3.1, 2.3.3.5). Catalysed by citrate synthase: E4Z61_10055; 2-methylcitrate synthase: prpC (E4Z61_11970).
(2) Citrate => Isocitrate. Citrate <=> cis-Aconitate + H2O (R01325, EC 4.2.1.3). Catalysed by aconitate hydratase 2 / 2-methylisocitrate dehydratase: acnB (E4Z61_12985); aconitate hydratase A / 2-methylisocitrate dehydratase: acnA (E4Z61_06030). Then: Isocitrate <=> cis-Aconitate + H2O (R01900, EC 4.2.1.3). Catalysed by aconitate hydratase 2 / 2-methylisocitrate dehydratase: acnB; aconitate hydratase A / 2-methylisocitrate dehydratase: acnA. Alternatively: Citrate <=> Isocitrate (R01324, EC 4.2.1.3). Catalysed by aconitate hydratase 2 / 2-methylisocitrate dehydratase: acnB; aconitate hydratase A / 2-methylisocitrate dehydratase: acnA.
(3) Isocitrate => 2-Oxoglutarate. Isocitrate + NADP+ <=> Oxalosuccinate + NADPH + H+ (R01899, EC 1.1.1.42). Catalysed by isocitrate dehydrogenase: E4Z61_03315. Then: Oxalosuccinate <=> 2-Oxoglutarate + CO2 (R00268, EC 1.1.1.42). Catalysed by isocitrate dehydrogenase: E4Z61_03315. Alternatively: Isocitrate + NADP+ <=> 2-Oxoglutarate + CO2 + NADPH + H+ (R00267, EC 1.1.1.42). Catalysed by isocitrate dehydrogenase: E4Z61_03315.

[Proline biosynthesis, glutamate => proline (module M00015, complete in this genome)]
(1) L-Glutamate => L-Glutamyl 5-phosphate. ATP + L-Glutamate <=> ADP + L-Glutamyl 5-phosphate (R00239, EC 2.7.2.11). Catalysed by glutamate 5-kinase: proB (E4Z61_12155).
(2) L-Glutamyl 5-phosphate => L-Glutamate 5-semialdehyde. L-Glutamate 5-semialdehyde + Orthophosphate + NADP+ <=> L-Glutamyl 5-phosphate + NADPH + H+ (R03313, EC 1.2.1.41). Catalysed by glutamate-5-semialdehyde dehydrogenase: proA (E4Z61_12150).
(3) L-Glutamate 5-semialdehyde => (S)-1-Pyrroline-5-carboxylate. L-Glutamate 5-semialdehyde <=> (S)-1-Pyrroline-5-carboxylate + H2O (R03314). Non-enzymatic.
(4) (S)-1-Pyrroline-5-carboxylate => L-Proline. L-Proline + NADP+ <=> (S)-1-Pyrroline-5-carboxylate + NADPH + H+ (R01251, EC 1.5.1.2). Catalysed by pyrroline-5-carboxylate reductase: proC (E4Z61_11695).

[Arginine biosynthesis, ornithine => arginine (module M00844, complete in this genome)]
(1) Carbamoyl phosphate + L-Ornithine => L-Citrulline. Carbamoyl phosphate + L-Ornithine <=> Orthophosphate + L-Citrulline (R01398, EC 2.1.3.3). Catalysed by ornithine carbamoyltransferase: argF (E4Z61_14145), argF (E4Z61_14165).
(2) L-Citrulline + L-Aspartate => N-(L-Arginino)succinate. ATP + L-Citrulline + L-Aspartate <=> AMP + Diphosphate + N-(L-Arginino)succinate (R01954, EC 6.3.4.5). Catalysed by argininosuccinate synthase: argG (E4Z61_19675).
(3) N-(L-Arginino)succinate => L-Arginine + Fumarate. N-(L-Arginino)succinate <=> Fumarate + L-Arginine (R01086, EC 4.3.2.1). Catalysed by argininosuccinate lyase: argH (E4Z61_15910).

[Cysteine biosynthesis, serine => cysteine (module M00021, complete in this genome)]
(1) L-Serine => O-Acetyl-L-serine. L-Serine + Acetyl-CoA <=> O-Acetyl-L-serine + CoA (R00586, EC 2.3.1.30). Catalysed by serine O-acetyltransferase: cysE (E4Z61_17675).
(2) O-Acetyl-L-serine + Hydrogen sulfide => L-Cysteine. O-Acetyl-L-serine + Hydrogen sulfide <=> L-Cysteine + Acetate (R00897, EC 2.5.1.47). Catalysed by cysteine synthase: E4Z61_11330, cysK (E4Z61_23665).

[Isoleucine biosynthesis, pyruvate => 2-oxobutanoate (module M00535, partly present)]
(1) Pyruvate => (R)-2-Methylmalate. Reaction R07399.
(2) (R)-2-Methylmalate => 2-Methylmaleate. (R)-2-Methylmalate <=> 2-Methylmaleate + H2O (R03896, EC 4.2.1.35). Catalysed by 3-isopropylmalate/(R)-2-methylmalate dehydratase large subunit: leuC (E4Z61_13220); 3-isopropylmalate/(R)-2-methylmalate dehydratase small subunit: leuD (E4Z61_13225).
(3) 2-Methylmaleate => D-erythro-3-Methylmalate. 2-Methylmaleate + H2O <=> D-erythro-3-Methylmalate (R03898, EC 4.2.1.35). Catalysed by 3-isopropylmalate/(R)-2-methylmalate dehydratase large subunit: leuC; 3-isopropylmalate/(R)-2-methylmalate dehydratase small subunit: leuD.
(4) D-erythro-3-Methylmalate => 2-Oxobutanoate. 2-Oxobutanoate + CO2 + NADH + H+ <=> D-erythro-3-Methylmalate + NAD+ (R00994, EC 1.1.1.85). Catalysed by 3-isopropylmalate dehydrogenase: leuB (E4Z61_13215).

[Cysteine biosynthesis, methionine => cysteine (module M00609, partly present)]
(1) L-Methionine => S-Adenosyl-L-methionine. Orthophosphate + Diphosphate + S-Adenosyl-L-methionine <=> ATP + L-Methionine + H2O (R00177, EC 2.5.1.6). Catalysed by S-adenosylmethionine synthetase: metK (E4Z61_20865).
(2) S-Adenosyl-L-methionine => S-Adenosyl-L-homocysteine. Reaction R10404.
(3) S-Adenosyl-L-homocysteine => S-Ribosyl-L-homocysteine. S-Adenosyl-L-homocysteine + H2O <=> S-Ribosyl-L-homocysteine + Adenine (R00194, EC 3.2.2.9). Catalysed by adenosylhomocysteine nucleosidase: mtnN (E4Z61_12760).
(4) S-Ribosyl-L-homocysteine => L-Homocysteine. S-Ribosyl-L-homocysteine <=> (S)-4,5-Dihydroxypentane-2,3-dione + L-Homocysteine (R01291, EC 4.4.1.21). Catalysed by S-ribosylhomocysteine lyase: luxS (E4Z61_22090).
(5) L-Homocysteine => L-Cystathionine. Reaction R10305.
(6) L-Cystathionine => L-Cysteine. Reaction R01001.

[Further reactions]
N-Acetyl-L-citrulline => L-Citrulline. N-Acetyl-L-citrulline + H2O <=> Acetate + L-Citrulline (R09107, EC 3.5.1.16). Catalysed by acetylornithine deacetylase: argE.
L-Threonine => 2-Oxobutanoate. L-Threonine <=> 2-Oxobutanoate + Ammonia (R00996, EC 4.3.1.19). Catalysed by threonine dehydratase: ilvA (E4Z61_16810), tdcB (E4Z61_19970).
O-Phospho-L-homoserine => L-Threonine. O-Phospho-L-homoserine + H2O <=> L-Threonine + Orthophosphate (R01466, EC 4.2.3.1). Catalysed by threonine synthase: thrC (E4Z61_13535).
Prephenate => L-Arogenate. Oxaloacetate + L-Arogenate <=> L-Aspartate + Prephenate (R01731, EC 2.6.1.57). Catalysed by aromatic-amino-acid transaminase: E4Z61_15350.
L-Arogenate => L-Phenylalanine. L-Arogenate <=> L-Phenylalanine + H2O + CO2 (R00691, EC 4.2.1.51). Catalysed by chorismate mutase / prephenate dehydratase: pheA.
D-Ribose 5-phosphate => 5-Phospho-alpha-D-ribose 1-diphosphate. ATP + D-Ribose 5-phosphate <=> AMP + 5-Phospho-alpha-D-ribose 1-diphosphate (R01049, EC 2.7.6.1). Catalysed by ribose-phosphate pyrophosphokinase: E4Z61_06795, E4Z61_18840.
3-Methyl-2-oxobutanoic acid => alpha-Isopropylmalate. alpha-Isopropylmalate + CoA <=> Acetyl-CoA + 3-Methyl-2-oxobutanoic acid + H2O (R01213, EC 2.3.3.13). Catalysed by 2-isopropylmalate synthase: leuA (E4Z61_13210).
alpha-Isopropylmalate => (2R,3S)-3-Isopropylmalate. (2R,3S)-3-Isopropylmalate <=> alpha-Isopropylmalate (R10170, EC 4.2.1.33). Catalysed by 3-isopropylmalate/(R)-2-methylmalate dehydratase large subunit: leuC; 3-isopropylmalate/(R)-2-methylmalate dehydratase small subunit: leuD.
(2R,3S)-3-Isopropylmalate => 4-Methyl-2-oxopentanoate. (2R,3S)-3-Isopropylmalate + NAD+ <=> 4-Methyl-2-oxopentanoate + CO2 + NADH + H+ (R10052, EC 1.1.1.85). Catalysed by 3-isopropylmalate dehydrogenase: leuB.
L-Aspartate <=> Oxaloacetate. L-Aspartate + 2-Oxoglutarate <=> Oxaloacetate + L-Glutamate (R00355, EC 2.6.1.1). Catalysed by aspartate aminotransferase: E4Z61_09135.
L-Aspartate => L-Asparagine. ATP + L-Aspartate + Ammonia <=> AMP + Diphosphate + L-Asparagine (R00483, EC 6.3.1.1). Catalysed by aspartate--ammonia ligase: asnA (E4Z61_16945).
L-Aspartate => L-Asparagine. ATP + L-Aspartate + L-Glutamine + H2O <=> AMP + Diphosphate + L-Asparagine + L-Glutamate (R00578, EC 6.3.5.4). Catalysed by asparagine synthase (glutamine-hydrolysing): E4Z61_10265.
L-Glutamate => L-Glutamine. ATP + L-Glutamate + Ammonia <=> ADP + Orthophosphate + L-Glutamine (R00253, EC 6.3.1.2). Catalysed by glutamine synthetase: E4Z61_16370.
L-Glutamine => L-Glutamate. 2 L-Glutamate + NADP+ <=> L-Glutamine + 2-Oxoglutarate + NADPH + H+ (R00114, EC 1.4.1.13). Catalysed by glutamate synthase (NADPH) large chain: gltB (E4Z61_19470); glutamate synthase (NADPH) small chain: E4Z61_19465.
L-Threonine <=> Glycine. L-Threonine <=> Glycine + Acetaldehyde (R00751, EC 4.1.2.48). Catalysed by threonine aldolase: ltaE (E4Z61_02285).
Glycine <=> L-Serine. 5,10-Methylenetetrahydrofolate + Glycine + H2O <=> Tetrahydrofolate + L-Serine (R00945, EC 2.1.2.1). Catalysed by glycine hydroxymethyltransferase: E4Z61_23070.
L-Serine => Pyruvate. L-Serine <=> Pyruvate + Ammonia (R00220, EC 4.3.1.17, 4.3.1.19). Catalysed by L-serine dehydratase: sdaA (E4Z61_07125), tdcG (E4Z61_19995), E4Z61_21505; threonine dehydratase: ilvA, tdcB.
2-Oxoglutarate <=> L-Glutamate. L-Alanine + 2-Oxoglutarate <=> Pyruvate + L-Glutamate (R00258, EC 2.6.1.2). Catalysed by alanine-synthesizing transaminase: E4Z61_01310.
(S)-1-Pyrroline-5-carboxylate => L-Proline. L-Proline + NAD+ <=> (S)-1-Pyrroline-5-carboxylate + NADH + H+ (R01248, EC 1.5.1.2). Catalysed by pyrroline-5-carboxylate reductase: proC.
O-Phospho-L-serine => L-Cysteine. O-Phospho-L-serine + Hydrogen sulfide <=> L-Cysteine + Orthophosphate (R07274, EC 2.5.1.47). Catalysed by cysteine synthase: E4Z61_11330, cysK.
O-Acetyl-L-serine => S-Sulfo-L-cysteine. O-Acetyl-L-serine + Thiosulfate <=> S-Sulfo-L-cysteine + Acetate (R03132, EC 2.5.1.144). Catalysed by S-sulfo-L-cysteine synthase (O-acetyl-L-serine-dependent): cysM (E4Z61_23625).
L-Histidinol => L-Histidine. L-Histidinol + 2 NAD+ + H2O <=> L-Histidine + 2 NADH + 2 H+ (R01158, EC 1.1.1.23). Catalysed by histidinol dehydrogenase: hisD.
L-Leucine <=> 4-Methyl-2-oxopentanoate. L-Leucine + 2-Oxoglutarate <=> 4-Methyl-2-oxopentanoate + L-Glutamate (R01090, EC 2.6.1.42). Catalysed by branched-chain amino acid aminotransferase: E4Z61_16820.

[Modules complete in this genome]
Valine/isoleucine biosynthesis, pyruvate => valine / 2-oxobutanoate => isoleucine (M00019)
Serine biosynthesis, glycerate-3P => serine (M00020)
Cysteine biosynthesis, serine => cysteine (M00021)
Shikimate pathway, phosphoenolpyruvate + erythrose-4P => chorismate (M00022)
Tryptophan biosynthesis, chorismate => tryptophan (M00023)
Phenylalanine biosynthesis, chorismate => phenylpyruvate => phenylalanine (M00024)
Tyrosine biosynthesis, chorismate => HPP => tyrosine (M00025)
Histidine biosynthesis, PRPP => histidine (M00026)
Ornithine biosynthesis, glutamate => ornithine (M00028)
Formaldehyde assimilation, ribulose monophosphate pathway (M00345)
Citrate cycle, first carbon oxidation, oxaloacetate => 2-oxoglutarate (M00010)
Glycolysis, core module involving three-carbon compounds (M00002)
PRPP biosynthesis, ribose-5P => PRPP (M00005)
Pentose phosphate pathway, non-oxidative phase, fructose-6P => ribose-5P (M00007)
Proline biosynthesis, glutamate => proline (M00015)
Lysine biosynthesis, succinyl-DAP pathway, aspartate => lysine (M00016)
Methionine biosynthesis, aspartate => homoserine => methionine (M00017)
Threonine biosynthesis, aspartate => homoserine => threonine (M00018)
Isoleucine biosynthesis, threonine => 2-oxobutanoate => isoleucine (M00570)
Pentose phosphate pathway, archaea, fructose-6P => ribose-5P (M00580)
Leucine biosynthesis, 2-oxoisovalerate => 2-oxoisocaproate (M00432)
Arginine biosynthesis, ornithine => arginine (M00844)
